Nicotinate and nicotinamide metabolism in Limosilactobacillus reuteri
Subsystem of Lactobacillus reuteri strain 105k (Tjmoutinho/Lactobacillus), a genome-scale metabolic model of Limosilactobacillus reuteri. It holds 11 reactions and 9 genes.
The model file names no subsystems; reactions are grouped by the subsystem or pathway that their identifiers have in BiGG, VMH, KEGG or MetaCyc, so a group may be only a fragment of its pathway.

- ATP + NAD <=> NADP + ADP + H+ in the cytosol. ATP:NAD+ 2'-phosphotransferase (EC 2.7.1.23), encoded by 1598_._338_._peg_._1018.
- H2O + Nicotinate ribonucleotide => Phosphate + Nicotinate D-ribonucleoside in the cytosol. Nicotinate D-ribonucleotide phosphohydrolase (EC 3.1.3.5), encoded by 1598_._338_._peg_._346.
- Phosphate + Nicotinate D-ribonucleoside <=> H+ + Niacin + Ribose 1-phosphate in the cytosol. Nicotinate D-ribonucleoside:orthophosphate ribosyltransferase (EC 2.4.2.1), encoded by 1598_._338_._peg_._959.
- PPi + Nicotinate ribonucleotide <=> PRPP + Niacin in the cytosol. Nicotinate D-ribonucleotide:diphosphate phosphoribosyltransferase (EC 2.4.2.11), encoded by 1598_._338_._peg_._25.
- H+ + PRPP + Quinolinate => CO2 + PPi + Nicotinate ribonucleotide in the cytosol. Nicotinate-nucleotide:pyrophosphate phosphoribosyltransferase (carboxylating) (EC 2.4.2.19), encoded by 1598_._338_._peg_._1628.
- ATP + Nicotinate ribonucleotide <=> PPi + Deamido-NAD in the cytosol. ATP:nicotinamide-nucleotide adenylyltransferase (EC 2.7.7.1, 2.7.7.18), encoded by 1598_._338_._peg_._2114 or 1598_._338_._peg_._2114.
- ATP + NH3 + Deamido-NAD => NAD + PPi + AMP + 2 H+ in the cytosol. deamido-NAD+:ammonia ligase (AMP-forming) (EC 6.3.1.5, 6.3.5.1), encoded by 1598_._338_._peg_._24.
- Phosphate + N-Ribosylnicotinamide <=> H+ + Nicotinamide + Ribose 1-phosphate in the cytosol. N-Ribosylnicotinamide:orthophosphate ribosyltransferase (EC 2.4.2.1), encoded by 1598_._338_._peg_._959 or 1598_._338_._peg_._654.
- H2O + Nicotinamide ribonucleotide => Phosphate + N-Ribosylnicotinamide in the cytosol. Nicotinamide ribonucleotide phosphohydrolase (EC 3.1.3.5), encoded by 1598_._338_._peg_._346.
- ATP + N-Ribosylnicotinamide <=> ADP + H+ + Nicotinamide ribonucleotide in the cytosol. ATP:N-ribosylnicotinamide 5'-phosphotransferase (EC 2.7.1.22), encoded by 1598_._338_._peg_._367.
- ATP + Nicotinamide ribonucleotide <=> NAD + PPi in the cytosol. ATP:nicotinamide-nucleotide adenylyltransferase (EC 2.7.7.1, 2.7.7.18), encoded by 1598_._338_._peg_._2114.